(03) Citrate cycle (TCA cycle) in an organism or community that the file does not name
Subsystem of Model Exported from COBRA Toolbox (Porthmeus/MeMoMe), a genome-scale metabolic model of an organism or community that the file does not name. It holds 9 reactions.

1. isocitrate hydro-lyase, EC 4.2.1.3
   Isocitrate <-> H2O + cis-Aconitate  (cytosol)

2. citrate hydro-lyase, EC 4.2.1.3, 4.2.1.4
   Citrate <-> H2O + cis-Aconitate  (cytosol)

3. Isocitrate:NADP+ oxidoreductase (decarboxylating), EC 1.1.1.42
   NADP + Isocitrate <-> NADPH + H+ + Oxalosuccinate  (cytosol)

4. Oxalosuccinate:NADP+ oxidoreductase (decarboxylating), EC 1.1.1.42, 4.1.1.-
   H+ + Oxalosuccinate -> CO2 + 2-Oxoglutarate  (cytosol)

5. 2-oxoglutarate ferredoxin oxidoreductase, EC 1.2.7.3
   CoA + 2-Oxoglutarate + 2 Oxidizedferredoxin -> CO2 + H+ + Succinyl-CoA + 2 Reducedferredoxin  (cytosol)

6. Succinate:CoA ligase (ADP-forming), EC 6.2.1.5
   ATP + CoA + Succinate <-> ADP + Phosphate + Succinyl-CoA  (cytosol)

7. (S)-Malate hydro-lyase, EC 4.2.1.2
   L-Malate <-> H2O + Fumarate  (cytosol)

8. Citrate oxaloacetate-lyase ((pro-3S)-CH2COO- -> acetyl-CoA), EC 2.3.3.1, 2.3.3.16, 2.3.3.3
   H2O + Acetyl-CoA + Oxaloacetate -> CoA + H+ + Citrate  (cytosol)

9. Citrate oxaloacetate-lyase ((pro-3S)-CH2COO- -->acetate), EC 4.1.3.6
   Citrate -> Acetate + Oxaloacetate  (cytosol)